One subsystem of Path2Models BMID000000141162, a genome-scale metabolic model of Pseudomonas aeruginosa (strain PA7): 5 reactions and 13 genes.
The model assigns no subsystems; reactions are grouped by the KEGG pathway of their KEGG reaction, so a group may be only a fragment of its pathway. Arrows are two-way because the pipeline did not curate directions.

1. acetaldehyde:NAD+ oxidoreductase (CoA-acetylating), EC 1.2.1.10
   H(+) + NADH(2-) + acetyl-CoA(4-) <-> CoA + acetaldehyde + NAD(+)  (intracellular)
   Genes: MetaCyc_GHMY_305_MONOMER or MetaCyc_GHMY_460_MONOMER or MetaCyc_GHMY_1028_MONOMER or MetaCyc_GHMY_2883_MONOMER or MetaCyc_GHMY_3072_MONOMER or MetaCyc_GHMY_3310_MONOMER or MetaCyc_GHMY_3673_MONOMER or MetaCyc_GHMY_4356_MONOMER or MetaCyc_GHMY_5621_MONOMER or MetaCyc_GHMY_6085_MONOMER

2. 4-hydroxy-2-oxopentanoate pyruvate-lyase (acetaldehyde-forming), EC 4.1.3.39
   pyruvate + acetaldehyde <-> 4-hydroxy-2-oxopentanoate  (intracellular)
   Genes: MetaCyc_GHMY_3089_MONOMER

3. R02601, EC 4.2.1.-, 4.2.1.80
   H2O + 2-Hydroxy-2,4-pentadienoate <-> 4-hydroxy-2-oxopentanoate  (intracellular)
   Genes: MetaCyc_GHMY_965_MONOMER

4. R03966, EC 5.3.2.-, 5.3.2.6
   (3E)-2-oxohex-3-enedioate <-> (3E)-2-oxohex-3-enedioate  (intracellular)
   Genes: PSPA7_3224

5. 4-Oxalocrotonate carboxy-lyase, EC 4.1.1.77
   H(+) + (3E)-2-oxohex-3-enedioate <-> CO(2) + 2-Hydroxy-2,4-pentadienoate  (intracellular)
   Genes: MetaCyc_GHMY_965_MONOMER

Genes: PSPA7_3224, MetaCyc_GHMY_965_MONOMER, MetaCyc_GHMY_3089_MONOMER, MetaCyc_GHMY_305_MONOMER, MetaCyc_GHMY_460_MONOMER, MetaCyc_GHMY_1028_MONOMER, MetaCyc_GHMY_2883_MONOMER, MetaCyc_GHMY_3072_MONOMER, MetaCyc_GHMY_3310_MONOMER, MetaCyc_GHMY_3673_MONOMER, MetaCyc_GHMY_4356_MONOMER, MetaCyc_GHMY_5621_MONOMER, MetaCyc_GHMY_6085_MONOMER

Subsystem: Dioxin degradation